Pathway: Fatty acid degradation - Mycoplasmopsis californica HAZ160_1
KEGG pathway mcm00071
Organism: Mycoplasmopsis californica HAZ160_1 (Prokaryotes > Bacteria > Mycoplasmatota > Mycoplasmopsis)
Genes are placed on KEGG's reference pathway by orthology. The organism may not use every step.
Only part of this genome's gene assignments is listed here.
Class: Metabolism > Lipid metabolism

## Reactions
- Primary alcohol <=> Aldehyde. Primary alcohol + NAD+ <=> Aldehyde + NADH + H+ (R00623, EC 1.1.1.1). Catalysed by alcohol dehydrogenase, propanol-preferring: adhP (MCAL160_0735).
- Aldehyde <=> Fatty acid. Aldehyde + NAD+ + H2O <=> Fatty acid + NADH + H+ (R00631, EC 1.2.1.3). Catalysed by aldehyde dehydrogenase (NAD+): aldH (MCAL160_0072).
